A KEGG organism pathway
Organism: Streptococcus pneumoniae G54 (serotype 19F) (Prokaryotes > Bacteria > Bacilli > Streptococcus)
The steps and any description are KEGG's general ones. This genome's genes are matched to them by orthology.

Genes
cysE (SPG_0537): serine O-acetyltransferase [K00640; EC 2.3.1.30]

Name of this pathway: Exopolysaccharide biosynthesis - Streptococcus pneumoniae G54 (serotype 19F)
KEGG pathway spx00543
Class: Metabolism > Glycan biosynthesis and metabolism
